Biosynthesis of steroids in an organism or community that the file does not name
Subsystem of 8209 (SBRG/Pseudomonas_putida_GEMs), a genome-scale metabolic model of an organism or community that the file does not name. It holds 3 reactions and 4 genes.
The model file names no subsystems; reactions are grouped by the subsystem or pathway that their identifiers have in BiGG, VMH, KEGG or MetaCyc, so a group may be only a fragment of its pathway.

reaction | equation | compartment | EC | gene rule | PMID
CMS: 2-C-methyl-D-erythritol 4-phosphate cytidylyltransferase | 2-C-methyl-D-erythritol 4-phosphate + H+ + CTP → 4-(cytidine 5'-diphospho)-2-C-methyl-D-erythritol + Diphosphate | cytosol | 2.7.7.60 | PP_1614 or 12633_01184 | -
MCS: 2-C-methyl-D-erythritol 2,4-cyclodiphosphate synthase | 2-phospho-4-(cytidine 5'-diphospho)-2-C-methyl-D-erythritol → 2-C-methyl-D-erythritol 2,4-cyclodiphosphate + CMP | cytosol | 4.6.1.12 | PP_1618 | -
DXRI: 1-deoxy-D-xylulose-5-phosphate reductoisomerase | 1-deoxy-D-xylulose 5-phosphate + H+ + Nicotinamide adenine dinucleotide phosphate - reduced → 2-C-methyl-D-erythritol 4-phosphate + Nicotinamide adenine dinucleotide phosphate | chloroplast | 1.1.1.267 | 12633_01168 | -